One subsystem of 292.416 (emmamglass/ProbioticsAndWomensHealth), a genome-scale metabolic model of Burkholderia cepacia: 31 reactions and 74 genes.
The model file names no subsystems; reactions are grouped by the subsystem or pathway that their identifiers have in BiGG, VMH, KEGG or MetaCyc, so a group may be only a fragment of its pathway.
Gene identifiers with a prefix, such as bcep:APZ15_25445, appear to be sequence matches in KEGG and can belong to other species.

- 4-Carboxymuconolactone => 3-Carboxy-cis,cis-muconate + H+ in the cytosol. 2-Carboxy-2,5-dihydro-5-oxofuran-2-acetate lyase (decyclizing) (EC 5.5.1.2), encoded by bcep:APZ15_25445.
- NADPH + O2 + H+ + 4-Hydroxybenzoate => Protocatechuate + H2O + NADP in the cytosol. 4-Hydroxybenzoate,Nadph:Oxygen Oxidoreductase (3-Hydroxylating) (EC 1.14.13.2, 1.14.13.33), encoded by bcep:APZ15_29790 or bcep:APZ15_25430.
- O2 + Protocatechuate => 3-Carboxy-cis,cis-muconate + 2 H+ in the cytosol. Protocatechuate:oxygen 3,4-oxidoreductase (decyclizing) (EC 1.13.11.3), encoded by bcj:BCAM1300 or bcep:APZ15_18180.
- H+ + 4-Carboxymuconolactone => CO2 + 3-oxoadipate-enol-lactone in the cytosol. 4-Carboxymuconolactone carboxy-lyase (EC 4.1.1.44), encoded by amq:AMETH_1373 or adn:Alide_4177 or bcep:APZ15_20980 or bcep:APZ15_23280 or bcep:APZ15_14170 or mbg:BN140_1296 or frt:F7308_0288 or bcm:Bcenmc03_6128 or aqs:DKK66_16220 or bcep:APZ15_18665 or rhy:RD110_24780 or bcep:APZ15_25455 or rsc:RCFBP_11121.
- 3-oxoadipate-enol-lactone + H2O <=> H+ + 3-Oxoadipate in the cytosol. 4-Carboxymethylbut-3-en-4-olide enol-lactonohydrolase (EC 3.1.1.24), encoded by kyr:CVV65_03130 or hdl:HALDL1_10145 or bcep:APZ15_25450 or mhi:Mhar_0725 or samb:SAM23877_2856 or hje:HacjB3_11895 or chrm:FYK34_18825 or bur:Bcep18194_B1451 or nax:HC341_11665 or ccup:BKK81_12315.
- Succinyl-CoA + 3-Oxoadipate <=> Succinate + 3-Oxoadipyl-CoA in the cytosol. Succinyl-CoA:3-oxoadipate CoA-transferase (EC 2.8.3.6), encoded by bur:Bcep18194_B3128 or bcep:APZ15_25435.
- NADP + 3-Oxoadipate <=> NADPH + H+ + Maleylacetate in the cytosol. 3-oxoadipate:NADP+ oxidoreductase (EC 1.3.1.32), encoded by bcep:APZ15_10455 or bcep:APZ15_27045.
- 3-Oxoadipate + NAD <=> Maleylacetate + NADH + H+ in the cytosol. 3-oxoadipate:NAD+ oxidoreductase (EC 1.3.1.32), encoded by bcep:APZ15_10455 or bcep:APZ15_27045.
- 2-Hydroxycyclohexane-1-carboxyl-CoA + NAD => 2-Oxocyclohexane-1-carbonyl-CoA + NADH + H+ in the cytosol. rxn03864 (EC 1.1.1.-), encoded by msal:DSM43276_01244.
- NADPH + H+ + Acetoacetyl-CoA <=> NADP + (S)-3-Hydroxybutyryl-CoA in the cytosol. (S)-3-Hydroxybutanoyl-CoA:NADP+ oxidoreductase (EC 1.1.1.157), encoded by bcep:APZ15_30450 or bcep:APZ15_37380 or bcep:APZ15_21180.
- O2 + Hydroxyquinol => 3-Hydroxy-cis,cis-muconate + 2 H+ in the cytosol. Benzene-1,2,4-triol:oxygen 1,2-oxidoreductase (decyclizing) (EC 1.13.11.37), encoded by bcep:APZ15_10465.
- 3-Hydroxypimelyl-CoA + NAD <=> 3-Ketopimelyl-CoA + NADH + H+ in the cytosol. 3-hydroxypimeloyl-CoA:NAD+ oxidoreductase (EC 1.1.1.259), encoded by frx:F7310_02765 or cbw:RR42_s3042 or bcep:APZ15_14475 or bcep:APZ15_01460 or bcep:APZ15_02285.
- 3-Ketopimelyl-CoA + CoA <=> Glutaryl-CoA + Acetyl-CoA in the cytosol. dicarboxylate 3oxoacyl-coa thiolase (c7:0) (EC 2.3.1.-), encoded by bcep:APZ15_06265 or bcep:APZ15_32915 or bcep:APZ15_23395 or bcep:APZ15_01455.
- NADH + O2 + H+ + Benzoate => cis-1,2-dihydroxybenzoate + NAD in the cytosol. benzoate 1,2-dioxygenase (EC 1.14.12.10), encoded by nsr:NS506_04045 or bcep:APZ15_36355 or afq:AFA_00300 or bcep:APZ15_36350 or bcep:APZ15_36360.
- cis-1,2-dihydroxybenzoate + NAD => NADH + CO2 + Catechol in the cytosol. (1R,6S)-1,6-Dihydroxycyclohexa-2,4-Diene-1-Carboxylate:Nad+ Oxidoreductase (Decarboxylating) (EC 1.3.1.25), encoded by bcep:APZ15_36345.
- O2 + Catechol => cis,cis-Muconate + 2 H+ in the cytosol. Catechol:oxygen 1,2-oxidoreductase(decyclizing) (EC 1.13.11.1), encoded by bcep:APZ15_36365 or bcep:APZ15_20400 or bam:Bamb_5216.
- H+ + cis,cis-Muconate <=> (+)-Muconolactone in the cytosol. 2,5-Dihydro-5-oxofuran-2-acetate lyase (decyclizing) (EC 5.5.1.1), encoded by bcep:APZ15_36370 or bcep:APZ15_20395.
- (+)-Muconolactone => 3-oxoadipate-enol-lactone in the cytosol. (S)-5-oxo-2,5-dihydrofuran-2-acetate delta3-delat2-isomerase (EC 5.3.3.4), encoded by bcep:APZ15_20405.
- O2 + Catechol => 2-Hydroxymuconic semialdehyde + H+ in the cytosol. Catechol:oxygen 2,3-oxidoreductase(decyclizing) (EC 1.13.11.2), encoded by bur:Bcep18194_B2964.
- 2-Hydroxymuconic semialdehyde + H2O => Formate + H+ + Oxopent-4-enoate in the cytosol. 2-Hydroxymuconate-Semialdehyde Formylhydrolase (EC 3.7.1.9), encoded by gez:FE251_04640 or bced:DM42_4988 or pat:Patl_0074.
- H2O + NAD + 2-Hydroxymuconic semialdehyde <=> 2-Hydroxymuconate + NADH + 2 H+ in the cytosol. 2-Hydroxymuconate semialdehyde:NAD+ 6-oxidoreductase (EC 1.2.1.32, 1.2.1.85), encoded by bur:Bcep18194_B2962.
- 2-Hydroxymuconate <=> 4-Oxalocrotonate in the cytosol. 4-oxalocrotonate tautomerase (EC 5.3.2.-, 5.3.2.6), encoded by bced:DM42_4989 or bcep:APZ15_20000 or bcep:APZ15_21230 or bstg:WT74_23620 or bcep:APZ15_29625.
- 4-Oxalocrotonate + H+ => CO2 + Oxopent-4-enoate in the cytosol. 4-Oxalocrotonate carboxy-lyase (EC 4.1.1.77), encoded by bdf:WI26_16000.
- NADPH + O2 + H+ + Benzoate => NADP + cis-1,2-dihydroxybenzoate in the cytosol. rxn03898 (EC 1.14.12.10), encoded by nsr:NS506_04045 or bcep:APZ15_36355 or afq:AFA_00300 or bcep:APZ15_36350 or bcep:APZ15_36360.
- Parapyruvate <=> 2 Pyruvate in the cytosol. 4-Hydroxy-4-Methyl-2-Oxoglutarate Pyruvate-Lyase (Pyruvate-Forming) (EC 4.1.3.17), encoded by stre:GZL_00903.
- 4-Carboxy-4-hydroxy-2-oxoadipate <=> Pyruvate + Oxaloacetate in the cytosol. 4-Carboxy-4-Hydroxy-2-Oxoadipate Oxaloacetate-Lyase (Pyruvate-Forming) (EC 4.1.3.17), encoded by stre:GZL_00903.
- 2,3-Dihydroxybenzoate + O2 => 3-Carboxy-2-hydroxymuconate semialdehyde + H+ in the cytosol. 2,3-Dihydroxybenzoate:oxygen 3,4-oxidoreductase (decyclizing) (EC 1.13.11.14), encoded by cza:CYCME_0541.
- 2,3-Dihydroxybenzoate + H+ => CO2 + Catechol in the cytosol. 2,3-Dihydroxybenzoate carboxy-lyase (EC 4.1.1.46), encoded by msd:MYSTI_03761.
- NADH + O2 + H+ + 3-Hydroxybenzoate => H2O + NAD + Gentisate in the cytosol. 3-hydroxybenzoate,NADH:oxygen oxidoreductase (6-hydroxylating) (EC 1.14.13.24), encoded by bcep:APZ15_18310.
- 3-Sulfocatechol + H2O + O2 => 2 H+ + Sulfite + 2-Hydroxymuconate in the cytosol. 2,3-dihydroxybenzenesulfonate 2,3-dioxygenase (EC 1.13.11.2), encoded by bur:Bcep18194_B2964.
- NAD + Pimeloyl-CoA <=> 6-Carboxyhex-2-enoyl-CoA + NADH + H+ in the cytosol. pimeloyl-CoA:NAD+ oxidoreductase (EC 1.3.1.62), encoded by rme:Rmet_5530.

Subsystem: Benzoate degradation